Transport [erm, vm] in Saccharomyces cerevisiae S288C
Subsystem of Model Exported from COBRA Toolbox (hongzhonglu/yeast_GEM_multi_omics_analysis), a genome-scale metabolic model of Saccharomyces cerevisiae S288C. It holds 40 reactions.

reaction | equation | compartment | EC | gene rule | PMID
r_3829: phosphatidate (1-16:0, 2-16:1) transport, ER membrane-vacuolar membrane | phosphatidate (1-16:0, 2-16:1) (s_2954) ⇌ phosphatidate (1-16:0, 2-16:1) (s_2975) | cytoplasm | - | - | -
r_3830: phosphatidate (1-16:1, 2-16:1) transport, ER membrane-vacuolar membrane | phosphatidate (1-16:1, 2-16:1) (s_2956) ⇌ phosphatidate (1-16:1, 2-16:1) (s_2981) | cytoplasm | - | - | -
r_3831: phosphatidate (1-18:0, 2-16:1) transport, ER membrane-vacuolar membrane | phosphatidate (1-18:0, 2-16:1) (s_2958) ⇌ phosphatidate (1-18:0, 2-16:1) (s_2985) | cytoplasm | - | - | -
r_3832: phosphatidate (1-18:1, 2-16:1) transport, ER membrane-vacuolar membrane | phosphatidate (1-18:1, 2-16:1) (s_2960) ⇌ phosphatidate (1-18:1, 2-16:1) (s_2989) | cytoplasm | - | - | -
r_3833: phosphatidate (1-16:0, 2-18:1) transport, ER membrane-vacuolar membrane | phosphatidate (1-16:0, 2-18:1) (s_2955) ⇌ phosphatidate (1-16:0, 2-18:1) (s_2979) | cytoplasm | - | - | -
r_3834: phosphatidate (1-16:1, 2-18:1) transport, ER membrane-vacuolar membrane | phosphatidate (1-16:1, 2-18:1) (s_2957) ⇌ phosphatidate (1-16:1, 2-18:1) (s_2983) | cytoplasm | - | - | -
r_3835: phosphatidate (1-18:0, 2-18:1) transport, ER membrane-vacuolar membrane | phosphatidate (1-18:0, 2-18:1) (s_2959) ⇌ phosphatidate (1-18:0, 2-18:1) (s_2987) | cytoplasm | - | - | -
r_3836: phosphatidate (1-18:1, 2-18:1) transport, ER membrane-vacuolar membrane | phosphatidate (1-18:1, 2-18:1) (s_2961) ⇌ phosphatidate (1-18:1, 2-18:1) (s_2991) | cytoplasm | - | - | -
r_3837: 1-phosphatidyl-1D-myo-inositol (1-16:0, 2-16:1) transport, ER membrane-vacuolar membrane | 1-phosphatidyl-1D-myo-inositol (1-16:0, 2-16:1) (s_3118) ⇌ 1-phosphatidyl-1D-myo-inositol (1-16:0, 2-16:1) (s_3340) | cytoplasm | - | - | -
r_3838: 1-phosphatidyl-1D-myo-inositol (1-16:1, 2-16:1) transport, ER membrane-vacuolar membrane | 1-phosphatidyl-1D-myo-inositol (1-16:1, 2-16:1) (s_3119) ⇌ 1-phosphatidyl-1D-myo-inositol (1-16:1, 2-16:1) (s_3344) | cytoplasm | - | - | -
r_3839: 1-phosphatidyl-1D-myo-inositol (1-18:0, 2-16:1) transport, ER membrane-vacuolar membrane | 1-phosphatidyl-1D-myo-inositol (1-18:0, 2-16:1) (s_3120) ⇌ 1-phosphatidyl-1D-myo-inositol (1-18:0, 2-16:1) (s_3346) | cytoplasm | - | - | -
r_3840: 1-phosphatidyl-1D-myo-inositol (1-18:1, 2-16:1) transport, ER membrane-vacuolar membrane | 1-phosphatidyl-1D-myo-inositol (1-18:1, 2-16:1) (s_3121) ⇌ 1-phosphatidyl-1D-myo-inositol (1-18:1, 2-16:1) (s_3348) | cytoplasm | - | - | -
r_3841: 1-phosphatidyl-1D-myo-inositol (1-16:0, 2-18:1) transport, ER membrane-vacuolar membrane | 1-phosphatidyl-1D-myo-inositol (1-16:0, 2-18:1) (s_3122) ⇌ 1-phosphatidyl-1D-myo-inositol (1-16:0, 2-18:1) (s_3350) | cytoplasm | - | - | -
r_3842: 1-phosphatidyl-1D-myo-inositol (1-16:1, 2-18:1) transport, ER membrane-vacuolar membrane | 1-phosphatidyl-1D-myo-inositol (1-16:1, 2-18:1) (s_3123) ⇌ 1-phosphatidyl-1D-myo-inositol (1-16:1, 2-18:1) (s_3352) | cytoplasm | - | - | -
r_3843: 1-phosphatidyl-1D-myo-inositol (1-18:0, 2-18:1) transport, ER membrane-vacuolar membrane | 1-phosphatidyl-1D-myo-inositol (1-18:0, 2-18:1) (s_3124) ⇌ 1-phosphatidyl-1D-myo-inositol (1-18:0, 2-18:1) (s_3354) | cytoplasm | - | - | -
r_3844: 1-phosphatidyl-1D-myo-inositol (1-18:1, 2-18:1) transport, ER membrane-vacuolar membrane | 1-phosphatidyl-1D-myo-inositol (1-18:1, 2-18:1) (s_3125) ⇌ 1-phosphatidyl-1D-myo-inositol (1-18:1, 2-18:1) (s_3356) | cytoplasm | - | - | -
r_3845: phosphatidyl-L-serine (1-16:0, 2-16:1) transport, ER membrane-vacuolar membrane | phosphatidyl-L-serine (1-16:0, 2-16:1) (s_3109) ⇌ phosphatidyl-L-serine (1-16:0, 2-16:1) (s_3163) | cytoplasm | - | - | -
r_3846: phosphatidyl-L-serine (1-16:1, 2-16:1) transport, ER membrane-vacuolar membrane | phosphatidyl-L-serine (1-16:1, 2-16:1) (s_3110) ⇌ phosphatidyl-L-serine (1-16:1, 2-16:1) (s_3167) | cytoplasm | - | - | -
r_3847: phosphatidyl-L-serine (1-18:0, 2-16:1) transport, ER membrane-vacuolar membrane | phosphatidyl-L-serine (1-18:0, 2-16:1) (s_3111) ⇌ phosphatidyl-L-serine (1-18:0, 2-16:1) (s_3169) | cytoplasm | - | - | -
r_3848: phosphatidyl-L-serine (1-18:1, 2-16:1) transport, ER membrane-vacuolar membrane | phosphatidyl-L-serine (1-18:1, 2-16:1) (s_3112) ⇌ phosphatidyl-L-serine (1-18:1, 2-16:1) (s_3171) | cytoplasm | - | - | -
r_3849: phosphatidyl-L-serine (1-16:0, 2-18:1) transport, ER membrane-vacuolar membrane | phosphatidyl-L-serine (1-16:0, 2-18:1) (s_3113) ⇌ phosphatidyl-L-serine (1-16:0, 2-18:1) (s_3173) | cytoplasm | - | - | -
r_3850: phosphatidyl-L-serine (1-16:1, 2-18:1) transport, ER membrane-vacuolar membrane | phosphatidyl-L-serine (1-16:1, 2-18:1) (s_3114) ⇌ phosphatidyl-L-serine (1-16:1, 2-18:1) (s_3175) | cytoplasm | - | - | -
r_3851: phosphatidyl-L-serine (1-18:0, 2-18:1) transport, ER membrane-vacuolar membrane | phosphatidyl-L-serine (1-18:0, 2-18:1) (s_3115) ⇌ phosphatidyl-L-serine (1-18:0, 2-18:1) (s_3177) | cytoplasm | - | - | -
r_3852: phosphatidyl-L-serine (1-18:1, 2-18:1) transport, ER membrane-vacuolar membrane | phosphatidyl-L-serine (1-18:1, 2-18:1) (s_3116) ⇌ phosphatidyl-L-serine (1-18:1, 2-18:1) (s_3179) | cytoplasm | - | - | -
r_3853: phosphatidylethanolamine (1-16:0, 2-16:1) transport, vacuolar membrane-ER membrane | phosphatidylethanolamine (1-16:0, 2-16:1) (s_3166) ⇌ phosphatidylethanolamine (1-16:0, 2-16:1) (s_3181) | cytoplasm | - | - | -
r_3854: phosphatidylethanolamine (1-16:1, 2-16:1) transport, vacuolar membrane-ER membrane | phosphatidylethanolamine (1-16:1, 2-16:1) (s_3168) ⇌ phosphatidylethanolamine (1-16:1, 2-16:1) (s_3185) | cytoplasm | - | - | -
r_3855: phosphatidylethanolamine (1-18:0, 2-16:1) transport, vacuolar membrane-ER membrane | phosphatidylethanolamine (1-18:0, 2-16:1) (s_3170) ⇌ phosphatidylethanolamine (1-18:0, 2-16:1) (s_3187) | cytoplasm | - | - | -
r_3856: phosphatidylethanolamine (1-18:1, 2-16:1) transport, vacuolar membrane-ER membrane | phosphatidylethanolamine (1-18:1, 2-16:1) (s_3172) ⇌ phosphatidylethanolamine (1-18:1, 2-16:1) (s_3189) | cytoplasm | - | - | -
r_3857: phosphatidylethanolamine (1-16:0, 2-18:1) transport, vacuolar membrane-ER membrane | phosphatidylethanolamine (1-16:0, 2-18:1) (s_3174) ⇌ phosphatidylethanolamine (1-16:0, 2-18:1) (s_3191) | cytoplasm | - | - | -
r_3858: phosphatidylethanolamine (1-16:1, 2-18:1) transport, vacuolar membrane-ER membrane | phosphatidylethanolamine (1-16:1, 2-18:1) (s_3176) ⇌ phosphatidylethanolamine (1-16:1, 2-18:1) (s_3193) | cytoplasm | - | - | -
r_3859: phosphatidylethanolamine (1-18:0, 2-18:1) transport, vacuolar membrane-ER membrane | phosphatidylethanolamine (1-18:0, 2-18:1) (s_3178) ⇌ phosphatidylethanolamine (1-18:0, 2-18:1) (s_3195) | cytoplasm | - | - | -
r_3860: phosphatidylethanolamine (1-18:1, 2-18:1) transport, vacuolar membrane-ER membrane | phosphatidylethanolamine (1-18:1, 2-18:1) (s_3180) ⇌ phosphatidylethanolamine (1-18:1, 2-18:1) (s_3197) | cytoplasm | - | - | -
r_3861: 1-phosphatidyl-1D-myo-inositol 3-phosphate (1-16:0, 2-16:1) transport, vacuolar membrane-ER membrane | 1-phosphatidyl-1D-myo-inositol 3-phosphate (1-16:0, 2-16:1) (s_3392) ⇌ 1-phosphatidyl-1D-myo-inositol 3-phosphate (1-16:0, 2-16:1) (s_3560) | cytoplasm | - | - | -
r_3862: 1-phosphatidyl-1D-myo-inositol 3-phosphate (1-16:1, 2-16:1) transport, vacuolar membrane-ER membrane | 1-phosphatidyl-1D-myo-inositol 3-phosphate (1-16:1, 2-16:1) (s_3393) ⇌ 1-phosphatidyl-1D-myo-inositol 3-phosphate (1-16:1, 2-16:1) (s_3561) | cytoplasm | - | - | -
r_3863: 1-phosphatidyl-1D-myo-inositol 3-phosphate (1-18:0, 2-16:1) transport, vacuolar membrane-ER membrane | 1-phosphatidyl-1D-myo-inositol 3-phosphate (1-18:0, 2-16:1) (s_3394) ⇌ 1-phosphatidyl-1D-myo-inositol 3-phosphate (1-18:0, 2-16:1) (s_3562) | cytoplasm | - | - | -
r_3864: 1-phosphatidyl-1D-myo-inositol 3-phosphate (1-18:1, 2-16:1) transport, vacuolar membrane-ER membrane | 1-phosphatidyl-1D-myo-inositol 3-phosphate (1-18:1, 2-16:1) (s_3395) ⇌ 1-phosphatidyl-1D-myo-inositol 3-phosphate (1-18:1, 2-16:1) (s_3563) | cytoplasm | - | - | -
r_3865: 1-phosphatidyl-1D-myo-inositol 3-phosphate (1-16:0, 2-18:1) transport, vacuolar membrane-ER membrane | 1-phosphatidyl-1D-myo-inositol 3-phosphate (1-16:0, 2-18:1) (s_3396) ⇌ 1-phosphatidyl-1D-myo-inositol 3-phosphate (1-16:0, 2-18:1) (s_3564) | cytoplasm | - | - | -
r_3866: 1-phosphatidyl-1D-myo-inositol 3-phosphate (1-16:1, 2-18:1) transport, vacuolar membrane-ER membrane | 1-phosphatidyl-1D-myo-inositol 3-phosphate (1-16:1, 2-18:1) (s_3397) ⇌ 1-phosphatidyl-1D-myo-inositol 3-phosphate (1-16:1, 2-18:1) (s_3565) | cytoplasm | - | - | -
r_3867: 1-phosphatidyl-1D-myo-inositol 3-phosphate (1-18:0, 2-18:1) transport, vacuolar membrane-ER membrane | 1-phosphatidyl-1D-myo-inositol 3-phosphate (1-18:0, 2-18:1) (s_3398) ⇌ 1-phosphatidyl-1D-myo-inositol 3-phosphate (1-18:0, 2-18:1) (s_3566) | cytoplasm | - | - | -
r_3868: 1-phosphatidyl-1D-myo-inositol 3-phosphate (1-18:1, 2-18:1) transport, vacuolar membrane-ER membrane | 1-phosphatidyl-1D-myo-inositol 3-phosphate (1-18:1, 2-18:1) (s_3399) ⇌ 1-phosphatidyl-1D-myo-inositol 3-phosphate (1-18:1, 2-18:1) (s_3567) | cytoplasm | - | - | -